NT5045 (franciscozorrilla/melanie_screen_GEMs): Citric Acid Cycle
Organism: an organism or community that the file does not name
6 reactions and 5 genes.
The model file names no subsystems; reactions are grouped by the subsystem or pathway that their identifiers have in BiGG, VMH, KEGG or MetaCyc, so a group may be only a fragment of its pathway.

- Acetyl-CoA + H2O + Oxaloacetate -> Citrate + CoA + H+ in the cytosol. Citrate synthase (EC 2.3.3.3), encoded by NZ_NNSR01000032_1_24.
- Citrate <-> Isocitrate in the cytosol. Aconitase (EC 4.2.1.3), encoded by NZ_NNSR01000046_1_28.
- Cis-Aconitate + H2O <-> Isocitrate in the cytosol. Aconitase (half-reaction B, Isocitrate hydro-lyase) (EC 4.2.1.3), encoded by NZ_NNSR01000046_1_28.
- Isocitrate + NADP+ <-> 2-Oxoglutarate + CO2 + NADPH in the cytosol. Isocitrate dehydrogenase (NADP) (EC 1.1.1.42), encoded by NZ_NNSR01000046_1_29.
- Citrate <-> Cis-Aconitate + H2O in the cytosol. Aconitase (half-reaction A, Citrate hydro-lyase) (EC 4.2.1.3), encoded by NZ_NNSR01000046_1_28.
- Fumarate + H2O <-> L-Malate in the cytosol. Fumarase (EC 4.2.1.2), encoded by NZ_NNSR01000016_1_3 and NZ_NNSR01000016_1_4.